HT29 (SysBioChalmers/EnzymeConstrained_humanModels): Butanoate metabolism
Organism: Homo sapiens
7 reactions and 15 genes.

reaction | equation | compartment | EC | gene rule | PMID
HMR_1436 | acetoacetate + ATP + CoA -> acetoacetyl-CoA + AMP + PPi | cytosol | 6.2.1.16 | AACS | 4073493
HMR_1434 | acetoacetyl-CoA + CoA <-> 2 acetyl-CoA | cytosol | 2.3.1.9 | ACAT2 | 10064897, 10806397, 1121274, 11330060, 15733928, 1679347, 16927236, 17236799, 1735445, 1979337, 3194209, 6131897, 6378901, 7911016, 8241273
HMR_3163 | butyryl-CoA + FAD -> crotonyl-CoA + FADH2 | mitochondria | 1.3.99.3 | ACAD10 or ACADM or ACADS or ACAD8 or ACAD9 or ACADSB or ACAD11 | 13295225, 3597357
HMR_7709 | (R)-3-hydroxybutanoyl-CoA <-> crotonyl-CoA + H2O | mitochondria | 4.2.1.55 | ECHDC2 | -
HMR_4461 | (R)-3-hydroxybutanoate + NAD+ <-> acetoacetate + H+ + NADH | mitochondria | 1.1.1.30 | BDH1 or BDH2 | 1639787, 3355176, 3705199, 475768, 719045, 7686368, 8608144, 8679568
HMR_4604 | acetoacetyl-CoA + acetyl-CoA + H2O -> CoA + H+ + HMG-CoA | peroxisome | 2.3.3.10 | HMGCS1 | 11087424, 11108725, 1358203, 7893153
HMR_5351 | 2-hydroxybutyrate + NAD+ <-> 2-oxobutyrate + H+ + NADH | cytosol | 1.1.1.27 | LDHB or UEVLD | -

Genes: ACAT2, AACS, ACAD10, ACADM, ACADS, ACAD8, ACAD9, ACADSB, ACAD11, BDH1, BDH2, HMGCS1, LDHB, UEVLD, ECHDC2